Glycerophospholipid metabolism in Francisella tularensis subsp. tularensis (strain NE061598)
Subsystem of Path2Models BMID000000142443, a genome-scale metabolic model of Francisella tularensis subsp. tularensis (strain NE061598). It holds 18 reactions and 15 genes.
The model assigns no subsystems; reactions are grouped by the KEGG pathway of their KEGG reaction, so a group may be only a fragment of its pathway. Arrows are two-way because the pipeline did not curate directions.

reaction | equation | compartment | EC | gene rule | PMID
CDP-diacylglycerol:L-serine 3-phosphatidyltransferase | H(+) + CMP + 3-sn-phosphatidyl-L-serine ⇌ a CDP-diacylglycerol + L-serine | intracellular | 2.7.8.8 | NE061598_04785 | -
CDP-diacylglycerol:choline O-phosphatidyltransferase | H(+) + a 1,2-diacyl-sn-glycero-3-phosphocholine + CMP ⇌ a CDP-diacylglycerol + choline | intracellular | 2.7.8.24 | NE061598_08770 | -
CTP:phosphatidate cytidyltransferase | H(+) + diphosphate(3-) + a CDP-diacylglycerol ⇌ H(+) + a 1,2-diacylglycerol-3-phosphate + CTP(3-) | intracellular | 2.7.7.41 | NE061598_01780 | -
acyl-CoA:1-acyl-sn-glycerol-3-phosphate 2-O-acyltransferase | a 1,2-diacylglycerol-3-phosphate + CoA ⇌ 1-acyl-sn-glycerol 3-phosphate + acyl-CoA | intracellular | 2.3.1.51 | NE061598_10265 or NE061598_10270 | -
acyl-CoA:sn-glycerol-3-phosphate 1-O-acyltransferase | CoA + 1-acyl-sn-glycerol 3-phosphate ⇌ acyl-CoA + sn-glycerol 3-phosphate(2-) | intracellular | 2.3.1.15 | NE061598_06480 or NE061598_07610 | -
Phosphatidylglycerol cholinephosphohydrolase | H2O + sn-glycerol 3-phosphate(2-) ⇌ H(+) + 1,2-diacyl-sn-glycerol + sn-glycerol 3-phosphate(2-) | intracellular | 3.1.4.3 | NE061598_01265 | -
Phosphatidylcholine cholinephosphohydrolase | H(+) + choline phosphate + 1,2-diacyl-sn-glycerol ⇌ a 1,2-diacyl-sn-glycero-3-phosphocholine + H2O | intracellular | 3.1.4.3 | NE061598_01265 | -
Phosphatidylethanolamine ethanolaminephosphohydrolase | H2O + sn-glycero-3-phosphoethanolamine zwitterion ⇌ phosphoethanolamine + 1,2-diacyl-sn-glycerol | intracellular | 3.1.4.3 | NE061598_01265 | -
sn-Glycero-3-phosphoethanolamine glycerophosphohydrolase | H2O + sn-glycero-3-phosphoethanolamine zwitterion ⇌ H(+) + ethanolamine + sn-glycerol 3-phosphate(2-) | intracellular | 3.1.4.2, 3.1.4.46 | NE061598_04145 or NE061598_06525 | -
L-1-phosphatidylethanolamine:L-serine phosphatidyltransferase | ethanolamine + 3-sn-phosphatidyl-L-serine ⇌ sn-glycero-3-phosphoethanolamine zwitterion + L-serine | intracellular | 2.7.8.29 | NE061598_02150 | -
Phsophatidyl-L-serine carboxy-lyase | H(+) + 3-sn-phosphatidyl-L-serine ⇌ CO(2) + sn-glycero-3-phosphoethanolamine zwitterion | intracellular | 4.1.1.65 | NE061598_02150 | -
sn-Glycerol-3-phosphate:NAD+ 2-oxidoreductase | H(+) + NADH(2-) + glycerone phosphate ⇌ sn-glycerol 3-phosphate(2-) + NAD(+) | intracellular | 1.1.1.261, 1.1.1.8, 1.1.1.94 | NE061598_05005 | -
sn-Glycerol-3-phosphate:NADP+ 2-oxidoreductase | H(+) + NADPH + glycerone phosphate ⇌ NADP(+) + sn-glycerol 3-phosphate(2-) | intracellular | 1.1.1.261, 1.1.1.94 | NE061598_05005 | -
sn-Glycerol-3-phosphate:(acceptor) 2-oxidoreductase | H(+) + sn-glycerol 3-phosphate(2-) + FAD ⇌ H(+) + FADH2 + glycerone phosphate | intracellular | 1.1.5.3, 1.1.99.5 | NE061598_00755 | -
sn-Glycero-3-phosphocholine glycerophosphohydrolase | H2O + L-alpha-glycerophosphocholine ⇌ H(+) + sn-glycerol 3-phosphate(2-) + choline | intracellular | 3.1.4.2, 3.1.4.46 | NE061598_04145 or NE061598_06525 | -
CDP-diacylglycerol:sn-glycerol-3-phosphate 3-phosphatidyltransferase | H(+) + CMP + 3-(3-sn-phosphatidyl)-sn-glycerol 1-phosphate ⇌ a CDP-diacylglycerol + sn-glycerol 3-phosphate(2-) | intracellular | 2.7.8.5 | NE061598_01790 | -
CDP-diacylglycerol:phosphatidylglycerol 3-phosphatidyltransferase | H(+) + CMP + a cardiolipin ⇌ a CDP-diacylglycerol + sn-glycerol 3-phosphate(2-) | intracellular | 2.7.8.-, 2.7.8.5 | NE061598_05720 | -
R07390 | alditol + a cardiolipin ⇌ 2 sn-glycerol 3-phosphate(2-) | intracellular | 2.7.8.- | NE061598_05720 | -